Starch and sucrose metabolism in Staphylococcus aureus M0493
Subsystem of AGORA2 Staphylococcus aureus M0493, a genome-scale metabolic model of Staphylococcus aureus M0493, version 2.01. It holds 5 reactions and 3 genes.

1. beta-fructofuranosidase, EC 3.2.1.26
   H2O + Sucrose 6-phosphate → D-Fructose + D-Glucose 6-phosphate  (cytosol)

2. Alpha-Glucosidase, EC 3.2.1.20
   H2O + Maltose → 2 D-glucose  (cytosol)
   Genes: B966_RS15500

3. maltose-6-phosphate hydrolase, EC 3.2.1.122
   H2O + Maltose 6-phosphate → D-Glucose 6-phosphate + D-glucose  (cytosol)

4. maltose O-acetyltransferase, EC 2.3.1.79
   Acetyl-CoA + Maltose ⇌ Acetyl-maltose + CoA  (cytosol)
   Genes: B966_RS07425

5. trehalose-6-phosphate hydrolase, EC 3.2.1.93
   H2O + alpha,alpha-Trehalose 6-phosphate → D-Glucose 6-phosphate + D-glucose  (cytosol)
   Genes: B966_RS10350